SRR9274984.asm1 (Gibbons-Lab/2021_microbiome_course_data): Pyrimidine catabolism
Organism: an organism or community that the file does not name
5 reactions and 4 genes.
The model file names no subsystems; reactions are grouped by the subsystem or pathway that their identifiers have in BiGG, VMH, KEGG or MetaCyc, so a group may be only a fragment of its pathway.

1. Dihydropyrimidinase (5,6-dihydrouracil) (DHPM1), EC 3.5.2.2
   5,6-dihydrouracil + H2O -> N-Carbamoyl-beta-alanine + H+  (cytosol)
   Genes: k141_75_2

2. Dihydropyrimidinase (dihydrothymine) (DHPM2), EC 3.5.2.2
   5,6-Dihydrothymine + H2O -> 3-Ureidoisobutyrate + H+  (cytosol)
   Genes: k141_75_2

3. Beta-ureidopropionase (D-3-amino-isobutanoate forming) (BUP2)
   3-Ureidoisobutyrate + H2O + 2 H+ -> D-3-Amino-isobutanoate + CO2 + Ammonium  (cytosol)
   Genes: k141_75_6

4. Dihydrouracil dehydrogenase (NADP) (DURAD), EC 1.3.1.2
   5,6-dihydrouracil + NADP+ <-> H+ + NADPH + Uracil  (cytosol)
   Genes: k141_21_15 or (k141_21_15 and k141_32_63)

5. Dihydrothymin dehydrogenase (NADP) (DURAD2), EC 1.3.1.2
   5,6-Dihydrothymine + NADP+ <-> H+ + NADPH + Thymine  (cytosol)
   Genes: k141_21_15 and k141_32_63

Genes: k141_75_6, k141_75_2, k141_21_15, k141_32_63